Nucleotide Salvage Pathway in Streptococcus salivarius NCTC 8618
Subsystem of EMBL GEMs Streptococcus salivarius NCTC 8618, a genome-scale metabolic model of Streptococcus salivarius NCTC 8618. It holds 73 reactions and 35 genes.
The model file names no subsystems; reactions are grouped by the subsystem or pathway that their identifiers have in BiGG, VMH, KEGG or MetaCyc, so a group may be only a fragment of its pathway.

reaction | equation | compartment | EC | gene rule | PMID
ADK1: Adenylate kinase | AMP + ATP ⇌ 2 ADP | cytosol | 2.7.4.3 | WP_002885632.1 | -
ATPHs: ATP amine hydrolysis (spontaneous) | ATP + H+ + H2O → ITP + Ammonium | cytosol | 3.5.4.18 | none (spontaneous) | -
NTP10: Nucleoside-triphosphatase (ITP) | H2O + ITP → H+ + IDP + Phosphate | cytosol | 3.6.1.5 | WP_038676801.1 | -
NTPP9: Nucleoside triphosphate pyrophosphorylase (itp) | H2O + ITP → H+ + IMP + Diphosphate | cytosol | 3.6.1.8 | WP_037610658.1 | -
NTD11: 5'-nucleotidase (IMP) | H2O + IMP → Inosine + Phosphate | cytosol | 3.1.3.5 | WP_038676711.1 | -
PUNP5: Purine-nucleoside phosphorylase (Inosine) | Inosine + Phosphate ⇌ Hypoxanthine + Alpha-D-Ribose 1-phosphate | cytosol | 2.4.2.15 | WP_002884979.1 or WP_038675930.1 | -
HXPRT: Hypoxanthine phosphoribosyltransferase (Hypoxanthine) | Hypoxanthine + 5-Phospho-alpha-D-ribose 1-diphosphate → IMP + Diphosphate | cytosol | 2.4.2.8 | WP_002883962.1 | -
PUNP6: Purine-nucleoside phosphorylase (Deoxyinosine) | Deoxyinosine + Phosphate ⇌ 2-Deoxy-D-ribose 1-phosphate + Hypoxanthine | cytosol | 2.4.2.4 | WP_002884979.1 or WP_038675930.1 | -
DURIPP: Deoxyuridine phosphorylase | Deoxyuridine + Phosphate ⇌ 2-Deoxy-D-ribose 1-phosphate + Uracil | cytosol | 2.4.2.4 | WP_002884979.1 or WP_014634600.1 or WP_038675930.1 | -
PUNP2: Purine-nucleoside phosphorylase (Deoxyadenosine) | Deoxyadenosine + Phosphate ⇌ 2-Deoxy-D-ribose 1-phosphate + Adenine | cytosol | 2.4.2.1 | WP_002884979.1 or WP_038675930.1 | -
PUNP4: Purine-nucleoside phosphorylase (Deoxyguanosine) | Deoxyguanosine + Phosphate ⇌ 2-Deoxy-D-ribose 1-phosphate + Guanine | cytosol | 2.4.2.4 | WP_002884979.1 or WP_038675930.1 | -
TMDPP: Thymidine phosphorylase | Phosphate + Thymidine ⇌ 2-Deoxy-D-ribose 1-phosphate + Thymine | cytosol | 2.4.2.4 | WP_014634600.1 | -
GUAPRT: Guanine phosphoribosyltransferase | Guanine + 5-Phospho-alpha-D-ribose 1-diphosphate → GMP + Diphosphate | cytosol | 2.4.2.8 | WP_002883962.1 or WP_002891918.1 or WP_004182660.1 | -
GK1: Guanylate kinase (GMP:ATP) | ATP + GMP ⇌ ADP + GDP | cytosol | 2.7.4.8 | WP_002884259.1 | -
NTD9: 5'-nucleotidase (GMP) | GMP + H2O → Guanosine + Phosphate | cytosol | 3.1.3.5 | WP_038675165.1 or WP_038676711.1 | -
PUNP3: Purine-nucleoside phosphorylase (Guanosine) | Guanosine + Phosphate ⇌ Guanine + Alpha-D-Ribose 1-phosphate | cytosol | 2.4.2.15 | WP_002884979.1 or WP_038675930.1 | -
PUNP1: Purine-nucleoside phosphorylase (Adenosine) | Adenosine + Phosphate ⇌ Adenine + Alpha-D-Ribose 1-phosphate | cytosol | 2.4.2.1 | WP_002884979.1 or WP_038675930.1 | -
ADPT: Adenine phosphoribosyltransferase | Adenine + 5-Phospho-alpha-D-ribose 1-diphosphate → AMP + Diphosphate | cytosol | 2.4.2.8 | WP_002891918.1 or WP_004182660.1 | -
PUNP7: Purine-nucleoside phosphorylase (Xanthosine) | Phosphate + Xanthosine ⇌ Alpha-D-Ribose 1-phosphate + Xanthine | cytosol | 2.4.2.1 | WP_002884979.1 or WP_038675930.1 | -
PYNP2r: Pyrimidine-nucleoside phosphorylase (uracil) | Phosphate + Uridine ⇌ Alpha-D-Ribose 1-phosphate + Uracil | cytosol | 2.4.2.3 | WP_014634600.1 | -
UPPRT: Uracil phosphoribosyltransferase | 5-Phospho-alpha-D-ribose 1-diphosphate + Uracil → Diphosphate + UMP | cytosol | 2.4.2.9 | WP_002883819.1 or WP_002886175.1 | -
NTD2: 5'-nucleotidase (UMP) | H2O + UMP → Phosphate + Uridine | cytosol | 3.1.3.5 | WP_002890593.1 or WP_037600698.1 or WP_038675165.1 or WP_038676711.1 | -
URIK1: Uridine kinase  ATPUridine | ATP + Uridine → ADP + H+ + UMP | cytosol | 2.7.1.48 | WP_002890688.1 | -
UMPK: UMP kinase | ATP + UMP ⇌ ADP + UDP | cytosol | 2.7.4.4 | WP_002885551.1 | -
URIK2: Uridine kinase (GTP:Uridine) | GTP + Uridine → GDP + H+ + UMP | cytosol | 2.7.1.48 | WP_002890688.1 | -
XPPT: Xanthine phosphoribosyltransferase | 5-Phospho-alpha-D-ribose 1-diphosphate + Xanthine → Diphosphate + Xanthosine 5'-phosphate | cytosol | 2.4.2.8 | WP_014634692.1 | -
NTD10: 5'-nucleotidase (XMP) | H2O + Xanthosine 5'-phosphate → Phosphate + Xanthosine | cytosol | 3.1.3.5 | WP_038675165.1 or WP_038676711.1 | -
DADK: Deoxyadenylate kinase | ATP + DAMP ⇌ ADP + DADP | cytosol | 2.7.4.3 | WP_002885632.1 or WP_014633956.1 | -
NDPK8: Nucleoside-diphosphate kinase (ATP:dADP) | ATP + DADP ⇌ ADP + DATP | cytosol | 2.7.4.6 | WP_002891053.1 | -
GTPHs: GTP amine hydrolysis (spontaneous) | GTP + H+ + H2O → Ammonium + XTP | cytosol | - | none (spontaneous) | -
NTPP11: Nucleoside triphosphate pyrophosphorylase (xtp) | H2O + XTP → H+ + Diphosphate + Xanthosine 5'-phosphate | cytosol | 3.6.1.66 | WP_037610658.1 | -
NDPK1: Nucleoside-diphosphate kinase (ATP:GDP) | ATP + GDP ⇌ ADP + GTP | cytosol | 2.7.4.6 | WP_002891053.1 | -
NDPK2: Nucleoside-diphosphate kinase (ATP:UDP) | ATP + UDP ⇌ ADP + UTP | cytosol | 2.7.4.6 | WP_002891053.1 | -
RNTR4: Ribonucleoside triphosphate reductase  UTP | Reduced thioredoxin + UTP → DUTP + H2O + Oxidized thioredoxin | cytosol | 1.17.4.2 | WP_002885751.1 or WP_002891184.1 | -
DUTPDP: DUTP diphosphatase | DUTP + H2O → DUMP + H+ + Diphosphate | cytosol | 3.6.1.23 | WP_038676834.1 | -
NTD1: 5'-nucleotidase (dUMP) | DUMP + H2O → Deoxyuridine + Phosphate | cytosol | 3.1.3.89 | WP_002890593.1 or WP_037600698.1 or WP_038675165.1 | -
DURIK1: Deoxyuridine kinase (ATP:Deoxyuridine) | ATP + Deoxyuridine → ADP + DUMP + H+ | cytosol | 2.7.1.21 | WP_004182098.1 | -
TMDS: Thymidylate synthase | DUMP + 5,10-Methylenetetrahydrofolate → 7,8-Dihydrofolate + DTMP | cytosol | 2.1.1.45 | WP_002886020.1 | -
DTMPK: DTMP kinase | ATP + DTMP ⇌ ADP + DTDP | cytosol | 2.7.4.9 | WP_021144578.1 | -
NDPK4: Nucleoside-diphosphate kinase (ATP:dTDP) | ATP + DTDP ⇌ ADP + DTTP | cytosol | 2.7.4.6 | WP_002891053.1 | -
NTD5: 5'-nucleotidase (dTMP) | DTMP + H2O → Phosphate + Thymidine | cytosol | 3.1.3.89 | WP_002890593.1 or WP_037600698.1 or WP_038675165.1 | -
TMDK1: Thymidine kinase (ATP:thymidine) | ATP + Thymidine → ADP + DTMP + H+ | cytosol | 2.7.1.21 | WP_004182098.1 | -
URIDK2r: Uridylate kinase (dUMP) | ATP + DUMP ⇌ ADP + DUDP | cytosol | 2.7.4.9 | WP_002885551.1 or WP_021144578.1 | -
NDPK6: Nucleoside-diphosphate kinase (ATP:dUDP) | ATP + DUDP ⇌ ADP + DUTP | cytosol | 2.7.4.6 | WP_002891053.1 | -
NNATr: Nicotinate-nucleotide adenylyltransferase | ATP + H+ + Nicotinate D-ribonucleotide ⇌ Deamino-NAD+ + Diphosphate | cytosol | 2.7.7.18 | WP_002884372.1 or WP_038676556.1 | -
NTD4: 5'-nucleotidase (CMP) | CMP + H2O → Cytidine + Phosphate | cytosol | 3.1.3.91 | WP_038675165.1 or WP_038676711.1 | -
CYTD: Cytidine deaminase | Cytidine + H+ + H2O → Ammonium + Uridine | cytosol | 3.5.4.5 | WP_021144038.1 | -
CYTDK1: ATP:cytidine 5'-phosphotransferase | ATP + Cytidine → ADP + CMP + H+ | cytosol | 2.7.1.48 | WP_002890688.1 | -
CYTDK2: Cytidine kinase (GTP) | Cytidine + GTP → CMP + GDP + H+ | cytosol | 2.7.1.48 | WP_002890688.1 | -
NTD6: 5'-nucleotidase (dAMP) | DAMP + H2O → Deoxyadenosine + Phosphate | cytosol | 3.1.3.89 | WP_038675165.1 | -
DADA: Deoxyadenosine deaminase | Deoxyadenosine + H+ + H2O → Deoxyinosine + Ammonium | cytosol | 3.5.4.4 | WP_004182124.1 | -
NTD7: 5'-nucleotidase (AMP) | AMP + H2O → Adenosine + Phosphate | cytosol | 3.1.3.5 | WP_038675165.1 or WP_038676711.1 | -
ADA: Adenosine deaminase | Adenosine + H+ + H2O → Inosine + Ammonium | cytosol | 3.5.4.4 | WP_004182124.1 | -
NTP3: Nucleoside-triphosphatase (GTP) | GTP + H2O → GDP + H+ + Phosphate | cytosol | 3.6.5.6 | WP_038676801.1 | -
NTPP2: Nucleoside triphosphate pyrophosphorylase (gtp) | GTP + H2O → GMP + H+ + Diphosphate | cytosol | 3.6.1.8 | WP_038676556.1 | -
RNDR1: Ribonucleoside-diphosphate reductase (ADP) | ADP + Reduced thioredoxin → DADP + H2O + Oxidized thioredoxin | cytosol | 1.17.4.1 | WP_002884315.1 | -
RNDR2: Ribonucleoside-diphosphate reductase (GDP) | GDP + Reduced thioredoxin → DGDP + H2O + Oxidized thioredoxin | cytosol | 1.17.4.1 | WP_002884315.1 or (WP_021144365.1 and WP_038675736.1) | -
DGK1: Deoxyguanylate kinase (dGMP:ATP) | ATP + DGMP ⇌ ADP + DGDP | cytosol | 2.7.4.8 | WP_002884259.1 | -
NDPK5: Nucleoside-diphosphate kinase (ATP:dGDP) | ATP + DGDP ⇌ ADP + DGTP | cytosol | 2.7.4.6 | WP_002891053.1 | -
NTPP1: Nucleoside triphosphate pyrophosphorylase (dgtp) | DGTP + H2O → DGMP + H+ + Diphosphate | cytosol | 3.6.1.19 | WP_038676556.1 | -
NTD8: 5'-nucleotidase (dGMP) | DGMP + H2O → Deoxyguanosine + Phosphate | cytosol | 3.1.3.89 | WP_038675165.1 | -
RNDR4: Ribonucleoside-diphosphate reductase (UDP) | Reduced thioredoxin + UDP → DUDP + H2O + Oxidized thioredoxin | cytosol | 1.17.4.1 | WP_002884315.1 | -
RNTR1: Ribonucleoside triphosphate reductase  ATP | ATP + Reduced thioredoxin → DATP + H2O + Oxidized thioredoxin | cytosol | 1.17.4.2 | WP_002885751.1 or WP_002891184.1 | -
RNTR2: Ribonucleoside triphosphate reductase  GTP | GTP + Reduced thioredoxin → DGTP + H2O + Oxidized thioredoxin | cytosol | 1.17.4.2 | WP_002885751.1 or WP_002891184.1 | -
DCYTD: Deoxycytidine deaminase | Deoxycytidine + H+ + H2O → Deoxyuridine + Ammonium | cytosol | 3.5.4.5 | WP_021144038.1 | -
NDPK3: Nucleoside-diphosphate kinase (ATP:CDP) | ATP + CDP ⇌ ADP + CTP | cytosol | 2.7.4.6 | WP_002891053.1 | -
NTP5: Nucleoside-triphosphatase (CTP) | CTP + H2O → CDP + H+ + Phosphate | cytosol | 3.6.1.5 | WP_038676801.1 | -
RNDR3: Ribonucleoside-diphosphate reductase (CDP) | CDP + Reduced thioredoxin → DCDP + H2O + Oxidized thioredoxin | cytosol | 1.17.4.1 | WP_002884315.1 or (WP_021144365.1 and WP_038675736.1) | -
NDPK7: Nucleoside-diphosphate kinase (ATP:dCDP) | ATP + DCDP ⇌ ADP + DCTP | cytosol | 2.7.4.6 | WP_002891053.1 | -
NTPP3: Nucleoside triphosphate pyrophosphorylase (dctp) | DCTP + H2O → DCMP + H+ + Diphosphate | cytosol | 3.6.1.65 | WP_038675574.1 | -
NTD3: 5'-nucleotidase (dCMP) | DCMP + H2O → Deoxycytidine + Phosphate | cytosol | 3.1.3.89 | WP_038675165.1 | -
NTPP4: Nucleoside triphosphate pyrophosphorylase (ctp) | CTP + H2O → CMP + H+ + Diphosphate | cytosol | 3.6.1.8 | WP_038675574.1 | -
RNTR3: Ribonucleoside triphosphate reductase  CTP | CTP + Reduced thioredoxin → DCTP + H2O + Oxidized thioredoxin | cytosol | 1.17.4.2 | WP_002885751.1 or WP_002891184.1 | -